Pathway: Histidine metabolism - Prochlorococcus marinus subsp. marinus CCMP1375
KEGG pathway pma00340
Organism: Prochlorococcus marinus subsp. marinus CCMP1375 (Prokaryotes > Bacteria > Cyanobacteriota > Prochlorococcus)
Genes are placed on KEGG's reference pathway by orthology. The organism may not use every step.
Class: Metabolism > Amino acid metabolism

[Histidine biosynthesis, PRPP => histidine (module M00026, partly present)]
(1) 5-Phospho-alpha-D-ribose 1-diphosphate <=> 1-(5-Phospho-D-ribosyl)-ATP. 1-(5-Phospho-D-ribosyl)-ATP + Diphosphate <=> ATP + 5-Phospho-alpha-D-ribose 1-diphosphate (R01071, EC 2.4.2.17). Catalysed by ATP phosphoribosyltransferase: hisG (Pro_0562); ATP phosphoribosyltransferase regulatory subunit: hisZ (Pro_0936).
(2) 1-(5-Phospho-D-ribosyl)-ATP => Phosphoribosyl-AMP. 1-(5-Phospho-D-ribosyl)-ATP + H2O <=> Phosphoribosyl-AMP + Diphosphate (R04035, EC 3.6.1.31). Catalysed by phosphoribosyl-AMP cyclohydrolase / phosphoribosyl-ATP pyrophosphohydrolase: hisI (Pro_0582).
(3) Phosphoribosyl-AMP => 5-(5-Phospho-D-ribosylaminoformimino)-1-(5-phosphoribosyl)-imidazole-4-carboxamide. Phosphoribosyl-AMP + H2O <=> 5-(5-Phospho-D-ribosylaminoformimino)-1-(5-phosphoribosyl)-imidazole-4-carboxamide (R04037, EC 3.5.4.19). Catalysed by phosphoribosyl-AMP cyclohydrolase / phosphoribosyl-ATP pyrophosphohydrolase: hisI.
(4) 5-(5-Phospho-D-ribosylaminoformimino)-1-(5-phosphoribosyl)-imidazole-4-carboxamide <=> N-(5'-Phospho-D-1'-ribulosylformimino)-5-amino-1-(5''-phospho-D-ribosyl)-4-imidazolecarboxamide (R04640, EC 5.3.1.16). Catalysed by phosphoribosylformimino-5-aminoimidazole carboxamide ribotide isomerase: hisA (Pro_0872).
(5) N-(5'-Phospho-D-1'-ribulosylformimino)-5-amino-1-(5''-phospho-D-ribosyl)-4-imidazolecarboxamide => D-erythro-1-(Imidazol-4-yl)glycerol 3-phosphate. N-(5'-Phospho-D-1'-ribulosylformimino)-5-amino-1-(5''-phospho-D-ribosyl)-4-imidazolecarboxamide + L-Glutamine <=> D-erythro-1-(Imidazol-4-yl)glycerol 3-phosphate + 1-(5'-Phosphoribosyl)-5-amino-4-imidazolecarboxamide + L-Glutamate (R04558, EC 4.3.2.10). Catalysed by imidazole glycerol-phosphate synthase subunit HisF: hisF (Pro_0426); imidazole glycerol-phosphate synthase subunit HisH: hisH (Pro_1140).
(6) D-erythro-1-(Imidazol-4-yl)glycerol 3-phosphate => 3-(Imidazol-4-yl)-2-oxopropyl phosphate. D-erythro-1-(Imidazol-4-yl)glycerol 3-phosphate <=> 3-(Imidazol-4-yl)-2-oxopropyl phosphate + H2O (R03457, EC 4.2.1.19). Catalysed by imidazoleglycerol-phosphate dehydratase: hisB (Pro_0313).
(7) 3-(Imidazol-4-yl)-2-oxopropyl phosphate <=> L-Histidinol phosphate. L-Histidinol phosphate + 2-Oxoglutarate <=> 3-(Imidazol-4-yl)-2-oxopropyl phosphate + L-Glutamate (R03243, EC 2.6.1.9). Catalysed by histidinol-phosphate aminotransferase: hisC (Pro_0211).
(8) L-Histidinol phosphate => L-Histidinol. Reaction R03013. No gene is listed for this step.
(9) L-Histidinol => L-Histidinal. L-Histidinol + NAD+ <=> L-Histidinal + NADH + H+ (R03012, EC 1.1.1.23). Catalysed by histidinol dehydrogenase: hisD (Pro_1643).
(10) L-Histidinal => L-Histidine. L-Histidinal + H2O + NAD+ <=> L-Histidine + NADH + H+ (R01163, EC 1.1.1.23). Catalysed by histidinol dehydrogenase: hisD.

[Further reactions]
  Imidazole-4-acetaldehyde => Imidazole-4-acetate. Imidazole-4-acetaldehyde + NAD+ + H2O <=> Imidazole-4-acetate + NADH + H+ (R04065, EC 1.2.1.3). Catalysed by aldehyde dehydrogenase (NAD+): Pro_0374.
  N-Formyl-L-aspartate => L-Aspartate. N-Formyl-L-aspartate + H2O <=> Formate + L-Aspartate (R00526, EC 3.5.1.15). Catalysed by aspartoacylase: aspA (Pro_0251).
